BH (cumbof/muODE): PWY-8072
Organism: an organism or community that the file does not name
6 reactions and 2 genes.

1. alanine racemase, EC 5.1.1.10, 5.1.1.1
   L-Alanine ⇌ D-Alanine  (cytosol)
   Genes: CP136423_1_1538 or CP136423_1_239

2. glutamine racemase, EC 5.1.1.10, 5.1.1.1
   L-Glutamine ⇌ D-Glutamine  (cytosol)
   Genes: CP136423_1_1538 or CP136423_1_239

3. serine racemase, EC 5.1.1.10, 5.1.1.1
   L-Serine ⇌ D-Serine  (cytosol)
   Genes: CP136423_1_1538 or CP136423_1_239

4. ornithine racemase, EC 5.1.1.10, 5.1.1.1
   Ornithine ⇌ D-Ornithine  (cytosol)
   Genes: CP136423_1_1538 or CP136423_1_239

5. 2-Amino-3-mercaptopropionic acid racemase, EC 5.1.1.10, 5.1.1.1
   L-Cysteine ⇌ D-Cysteine  (cytosol)
   Genes: CP136423_1_1538 or CP136423_1_239

6. amino-acid racemase, EC 5.1.1.10, 5.1.1.1
   L-Amino acid ⇌ D-Amino acid  (cytosol)
   Genes: CP136423_1_1538 or CP136423_1_239